Path2Models BMID000000141378: Fatty acid degradation
Organism: Finegoldia magna (strain ATCC 29328)
2 reactions and 2 genes.
The model assigns no subsystems; reactions are grouped by the KEGG pathway of their KEGG reaction, so a group may be only a fragment of its pathway. Arrows are two-way because the pipeline did not curate directions.

1. (S)-3-Hydroxybutanoyl-CoA hydro-lyase (MNXR1863_i), EC 4.2.1.-, 4.2.1.116, 4.2.1.17, 4.2.1.55
   H2O + crotonoyl-CoA(4-) ⇌ (S)-3-hydroxybutanoyl-CoA(4-)  (intracellular)
   Genes: MetaCyc_GJ6M_71_MONOMER

2. Aldehyde:NAD+ oxidoreductase (MNXR5569_i), EC 1.2.1.3, 1.2.1.5
   H2O + aldehyde + NAD(+) ⇌ 2 H(+) + NADH(2-) + fatty acid anion  (intracellular)
   Genes: MetaCyc_GJ6M_1387_MONOMER

Genes: MetaCyc_GJ6M_71_MONOMER, MetaCyc_GJ6M_1387_MONOMER